Cardiolipin Biosynthesis CL(11:0/11:0/13:0/16:0) (SMP0182486)

Organism: Homo sapiens
Category: Metabolite Pathway / Metabolic

Summary:
Cardiolipin (CL) is an important component of the inner mitochondrial membrane where it constitutes about 20% of the total lipid composition. It is essential for the optimal function of numerous enzymes that are involved in mitochondrial energy metabolism (Wikipedia). Cardiolipin biosynthesis occurs mainly in the mitochondria, but there also exists an alternative synthesis route for CDP-diacylglycerol that takes place in the endoplasmic reticulum. This second route may supplement this pathway. All membrane-localized enzymes are coloured dark green in the image. First, dihydroxyacetone phosphate (or glycerone phosphate) from glycolysis is used by the cytosolic enzyme glycerol-3-phosphate dehydrogenase [NAD(+)] to synthesize sn-glycerol 3-phosphate. Second, the mitochondrial outer membrane enzyme glycerol-3-phosphate acyltransferase esterifies an acyl-group to the sn-1 position of sn-glycerol 3-phosphate to form 1-acyl-sn-glycerol 3-phosphate (lysophosphatidic acid or LPA). Third, the enzyme 1-acyl-sn-glycerol-3-phosphate acyltransferase converts LPA into phosphatidic acid (PA or 1,2-diacyl-sn-glycerol 3-phosphate) by esterifying an acyl-group to the sn-2 position of the glycerol backbone. PA is then transferred to the inner mitochondrial membrane to continue cardiolipin synthesis. Fourth, magnesium-dependent phosphatidate cytidylyltransferase catalyzes the conversion of PA into CDP-diacylglycerol. Fifth, CDP-diacylglycerol--glycerol-3-phosphate 3-phosphatidyltransferase synthesizes phosphatidylglycerophosphate (PGP). Sixth, phosphatidylglycerophosphatase and protein-tyrosine phosphatase dephosphorylates PGP to form phosphatidylglycerol (PG). Last, cardiolipin synthase catalyzes the synthesis of cardiolipin by transferring a phosphatidyl group from a second CDP-diacylglycerol to PG. It requires a divalent metal cation cofactor.

Proteins:
Glycerol-3-phosphate dehydrogenase [NAD(+)], cytoplasmic (GPD1, P21695); 1-Acyl-sn-glycerol-3-phosphate acyltransferase epsilon (AGPAT5, Q9NUQ2); Phosphatidate cytidylyltransferase 2 (CDS2, O95674); CDP-diacylglycerol--glycerol-3-phosphate 3-phosphatidyltransferase, mitochondrial (PGS1, Q32NB8); Phosphatidylglycerophosphatase and protein-tyrosine phosphatase 1 (PTPMT1, Q8WUK0); Cardiolipin synthase (CRLS1, Q9UJA2); Glycerol-3-phosphate acyltransferase

Genes in the diagram:
GPAM

Metabolites:
Coenzyme A; Cytidine monophosphate; Cytidine triphosphate; Dihydroxyacetone phosphate; Glycerol 3-phosphate; Hydrogen Ion; NAD; NADH; PG(16:0/16:0); Phosphate; Pyrophosphate; Undecanoyl-CoA; Water

Reactions among these elements:
1. Dihydroxyacetone phosphate + NADH => Glycerol 3-phosphate + NAD; enzyme: Glycerol-3-phosphate dehydrogenase [NAD(+)], cytoplasmic (GPD1)

References:
PMID 16678169, PMID 21173190, PMID 22409430, PMID 18238778, PMID 16460752, PMID 24549054, PMID 7772607, PMID 14702039, PMID 17974005